Pathway: Arginine biosynthesis - Pseudomonas sp. MPC6
KEGG pathway psmp00220
Organism: Pseudomonas sp. MPC6
Projected from a reference pathway through KEGG orthologs, so not all of it need apply to this organism.
Only part of this genome's gene assignments is listed here.
Class: Metabolism > Amino acid metabolism

Reactions
N-Acetyl-L-glutamate => N-Acetyl-L-glutamate 5-phosphate. ATP + N-Acetyl-L-glutamate <=> ADP + N-Acetyl-L-glutamate 5-phosphate (R02649, EC 2.7.2.8). Catalysed by acetylglutamate kinase: argB (ELQ88_02035).
Urea => Ammonia + HCO3-. Urea + 2 H2O <=> HCO3- + 2 Ammonia (R13420, EC 3.5.1.5). Catalysed by urease subunit alpha: ureC (ELQ88_05320).
